Gut microbiome atlas model msp_0084: Aminobenzoate degradation
Organism: Prevotella sp. RUG457 & sp. RUG782 & sp. CAG:386 (metagenomic species pangenome msp_0084)
5 reactions.
The model file names no subsystems; reactions are grouped by the subsystem or pathway that their identifiers have in BiGG, VMH, KEGG or MetaCyc, so a group may be only a fragment of its pathway.

1. 4-Hydroxybenzoate carboxy-lyase (rxn00921), EC 4.1.1.61
   H+ + 4-Hydroxybenzoate -> CO2 + Phenol  (cytosol)

2. 4-Nitrophenyl phosphate phosphohydrolase (rxn02166), EC 3.1.3.1, 3.1.3.2, 3.1.3.41
   H2O + 4-Nitrophenyl phosphate -> Phosphate + H+ + PNP  (cytosol)

3. Acylamide aminohydrolase (rxn03869), EC 3.5.1.4
   H2O + Benzamide -> NH3 + Benzoate  (cytosol)

4. Nitrile aminohydrolase (rxn03870), EC 3.5.5.1
   2 H2O + Cyanobenzene <-> NH3 + Benzoate  (cytosol)

5. 3-hydroxy-5-oxohexanoyl-CoA:acetate CoA-transferase (rxn07623), EC 2.8.3.8
   Acetyl-CoA + 3-Hydroxy-5-oxohexanoate <-> Acetate + 3-Hydroxy-5-oxohexanoyl-CoA  (cytosol)